Reactions with no subsystem in Halanaerobium praevalens DSM 2228 (part 1 of 2)
Subsystem of KBase model GCF_000165465.1, a genome-scale metabolic model of Halanaerobium praevalens DSM 2228. It holds 219 reactions and 164 genes.

reaction | equation | compartment | EC | gene rule | PMID
rxn05250_c0: FACOAL160(ISO) | ATP + CoA + fa6 -> PPi + AMP + fa6coa | cytosol | 6.2.1.3 | HPRAE_RS07365 | -
rxn10219_c0: isohexadecanoyl-1-acylglycerol-3-phosphate O-acyltransferase | fa6coa + 1-isohexadecanoyl-sn-glycerol 3-phosphate -> CoA + H+ + 1,2-diisohexadecanoyl-sn-glycerol 3-phosphate | cytosol | 2.3.1.51 | HPRAE_RS04010 | -
rxn10225_c0: isohexadecanoyl-phosphatidate cytidylyltransferase | CTP + 1,2-diisohexadecanoyl-sn-glycerol 3-phosphate <-> PPi + H+ + CDP-1,2-diisohexadecanoylglycerol | cytosol | 2.7.7.41 | HPRAE_RS04895 | -
rxn10264_c0: isohexadecanoyl-CDPdiacylglycerol:sn-glycerol-3-phosphate 3-phosphatidyltransferase | Glycerol-3-phosphate + CDP-1,2-diisohexadecanoylglycerol <-> CMP + Diisohexadecanoylphosphatidylglycerophosphate | cytosol | 2.7.8.5 | HPRAE_RS05205 | -
rxn10270_c0: isohexadecanoyl-Phosphatidylglycerophosphate phosphohydrolase | H2O + Diisohexadecanoylphosphatidylglycerophosphate -> Phosphate + H+ + Diisohexadecanoylphosphatidylglycerol | cytosol | 3.1.3.27 | HPRAE_RS05210 | -
rxn10342_c0: isohexadecanoyl-cardiolipin synthase | 2 Diisohexadecanoylphosphatidylglycerol <-> Glycerol + Isohexadecanoylcardiolipin (B. subtilis) | cytosol | - | HPRAE_RS10615 and HPRAE_RS05940 | -
rxn10336_c0: stearoyl-cardiolipin synthase | 2 Phosphatidylglycerol dioctadecanoyl <-> Glycerol + Stearoylcardiolipin (B. subtilis) | cytosol | - | HPRAE_RS10615 and HPRAE_RS05940 | -
rxn10337_c0: isoheptadecanoyl-cardiolipin synthase | 2 Diisoheptadecanoylphosphatidylglycerol <-> Glycerol + Isoheptadecanoylcardiolipin (B. subtilis) | cytosol | - | HPRAE_RS10615 and HPRAE_RS05940 | -
rxn10338_c0: anteisoheptadecanoyl-cardiolipin synthase | 2 Dianteisoheptadecanoylphosphatidylglycerol <-> Glycerol + Anteisoheptadecanoylcardiolipin (B. subtilis) | cytosol | - | HPRAE_RS10615 and HPRAE_RS05940 | -
rxn10335_c0: myristoyl-cardiolipin synthase | 2 Phosphatidylglycerol ditetradecanoyl <-> Glycerol + Myristoylcardiolipin (B. subtilis) | cytosol | - | HPRAE_RS10615 and HPRAE_RS05940 | -
rxn10340_c0: isopentadecanoyl-cardiolipin synthase | 2 Diisopentadecanoylphosphatidylglycerol <-> Glycerol + Isopentadecanoylcardiolipin (B. subtilis) | cytosol | - | HPRAE_RS10615 and HPRAE_RS05940 | -
rxn10334_c0: palmitoyl-cardiolipin synthase | 2 Phosphatidylglycerol dihexadecanoyl <-> Glycerol + Palmitoylcardiolipin (B. subtilis) | cytosol | - | HPRAE_RS10615 and HPRAE_RS05940 | -
rxn10339_c0: isotetradecanoyl-cardiolipin synthase | 2 Diisotetradecanoylphosphatidylglycerol <-> Glycerol + Isotetradecanoylcardiolipin (B. subtilis) | cytosol | - | HPRAE_RS10615 and HPRAE_RS05940 | -
rxn10341_c0: anteisopentadecanoyl-cardiolipin synthase | 2 Dianteisopentadecanoylphosphatidylglycerol <-> Glycerol + Anteisopentadecanoylcardiolipin (B. subtilis) | cytosol | - | HPRAE_RS10615 and HPRAE_RS05940 | -
bio1_biomass: GramPositiveBiomass auto biomass | 41.2914 ATP + 0.00793966 NAD + 0.00793966 NADP + 0.00793966 CoA + 0.00793966 FAD + 0.00793966 Pyridoxal phosphate + 0.00793966 S-Adenosyl-L-methionine + 0.261005 L-Glutamate + 0.00793966 Heme + 0.00793966 Mn2+ + 0.409331 Glycine + 0.00793966 Zn2+ + 0.267561 L-Alanine + 0.0424026 GTP + 0.323695 L-Lysine + 0.148326 L-Aspartate + 0.00793966 GSH + 0.00793966 Sulfate + 0.193398 L-Arginine + 0.0261242 CTP + 0.261005 L-Glutamine + 0.216753 L-Serine + 0.00793966 TPP + 0.00793966 Cu2+ + 0.113498 L-Methionine + 0.0282247 UTP + 0.00793966 Ca2+ + 0.0544956 L-Tryptophan + 0.176189 L-Phenylalanine + 41.257 H+ + 0.11104 L-Tyrosine + 0.056954 L-Cysteine + 0.00793966 Tetrahydrofolate + 0.00793966 Cl- + 0.34746 L-Leucine + 0.0187346 dATP + 0.00793966 Putrescine + 0.0819482 L-Histidine + 0.161028 L-Proline + 0.148326 L-Asparagine + 0.00793966 Co2+ + 0.307716 L-Valine + 0.186842 L-Threonine + 0.00793966 Calomide + 0.00793966 10-Formyltetrahydrofolate + 0.00793966 K+ + 0.00793966 Riboflavin + 0.00814429 dGTP + 0.00793966 Mg + 0.00793966 Spermidine + 0.270429 L-Isoleucine + 0.00793966 5-Methyltetrahydrofolate + 0.00814429 dCTP + 0.0187346 TTP + 0.00793966 Siroheme + 0.00180606 Bactoprenyl diphosphate + 0.00793966 Fe2+ + 0.00793966 fe3 + 0.00180606 tcam + 0.00793966 ACP + 0.00793966 2-Demethylmenaquinone 8 + 0.00793966 Menaquinone 8 + 0.00858713 phosphatidylethanolamine dioctadecanoyl + 0.00858713 Phosphatidylglycerol dioctadecanoyl + 0.00793966 Ubiquinone-8 + 0.00180606 Peptidoglycan polymer (n subunits) + 0.00180606 glycerol teichoic acid (n=45), linked, unsubstituted + 0.00180606 glycerol teichoic acid (n=45), linked, D-ala substituted + 0.00180606 glycerol teichoic acid (n=45), linked, glucose substituted + 0.00858713 Diisoheptadecanoylphosphatidylethanolamine + 0.00858713 Dianteisoheptadecanoylphosphatidylethanolamine + 0.00858713 Diisoheptadecanoylphosphatidylglycerol + 0.00858713 Dianteisoheptadecanoylphosphatidylglycerol + 0.00180606 Stearoyllipoteichoic acid (n=24), linked, unsubstituted + 0.00180606 Isoheptadecanoyllipoteichoic acid (n=24), linked, unsubstituted + 0.00180606 Anteisoheptadecanoyllipoteichoic acid (n=24), linked, unsubstituted + 0.00180606 Stearoyllipoteichoic acid (n=24), linked, glucose substituted + 0.00180606 Isoheptadecanoyllipoteichoic acid (n=24), linked, glucose substituted + 0.00180606 Anteisoheptadecanoyllipoteichoic acid (n=24), linked, glucose substituted + 0.00180606 Stearoyllipoteichoic acid (n=24), linked, N-acetyl-D-glucosamine + 0.00180606 Isoheptadecanoyllipoteichoic acid (n=24), linked, N-acetyl-D-glucosamine + 0.00180606 Anteisoheptadecanoyllipoteichoic acid (n=24), linked, N-acetyl-D-glucosamine + 0.00180606 Stearoyllipoteichoic acid (n=24), linked, D-alanine substituted + 0.00180606 Isoheptadecanoyllipoteichoic acid (n=24), linked, D-alanine substituted + 0.00180606 Anteisoheptadecanoyllipoteichoic acid (n=24), linked, D-alanine substituted + 0.00858713 Stearoylcardiolipin (B. subtilis) + 0.00858713 Isoheptadecanoylcardiolipin (B. subtilis) + 0.00858713 Anteisoheptadecanoylcardiolipin (B. subtilis) + Protein biosynthesis + DNA replication + RNA transcription -> 45.354 H2O + 41.257 ADP + 41.2491 Phosphate + 0.184904 PPi + 0.00793966 Dimethylbenzimidazole + 0.00793966 Cobinamide + Biomass + 0.00793966 apo-ACP + 0.00722423 Peptidoglycan polymer (n-1 subunits) | cytosol | - | - | -
rxn10199_c0: Peptidoglycan subunit synthesis | Undecaprenyl-diphospho-N-acetylmuramoyl--N-acetylglucosamine-L-ala-D-glu-meso-2-6-diaminopimeloyl-D-ala-D-ala + Peptidoglycan polymer (n-1 subunits) <-> Bactoprenyl diphosphate + Peptidoglycan polymer (n subunits) | cytosol | - | HPRAE_RS04275 | -
rxn10195_c0: Teichoic acid (glucose substituted) export | Prenol-45n teichoic acid-glucose substituted + Peptidoglycan polymer (n-1 subunits) -> H+ + Undecaprenylphosphate + glycerol teichoic acid (n=45), linked, glucose substituted | cytosol | 3.6.3.40 | - | -
rxn10196_c0: Teichoic acid (D-alanine substituted) export | Prenol-45n teichoic acid-alanine substituted + Peptidoglycan polymer (n-1 subunits) -> H+ + Undecaprenylphosphate + glycerol teichoic acid (n=45), linked, D-ala substituted | cytosol | 3.6.3.40 | - | -
rxn10194_c0: Teichoic acid (unsubstituted) export | Prenol-45n teichoic acid + Peptidoglycan polymer (n-1 subunits) -> H+ + Undecaprenylphosphate + glycerol teichoic acid (n=45), linked, unsubstituted | cytosol | 3.6.3.40 | - | -
rxn10258_c0: isohexadecanoyl-Diacylglycerol kinase | ATP + 1,2-Diisohexadecanoyl-sn-glycerol <-> ADP + 1,2-diisohexadecanoyl-sn-glycerol 3-phosphate | cytosol | 2.7.1.107 | HPRAE_RS03355 | -
rxn10210_c0: isohexadecanoyl-glycerol-3-phosphate O-acyltransferase | Glycerol-3-phosphate + fa6coa -> CoA + 1-isohexadecanoyl-sn-glycerol 3-phosphate | cytosol | 2.3.1.15 | HPRAE_RS04030 and HPRAE_RS03975 | -
rxn05456_c0: 14-methyl-pentadecanoyl-ACP:[acyl-carrier-protein] transferase | CoA + 2 H+ + 14-methyl-pentadecanoyl-ACP <-> fa6coa + ACP | cytosol | 2.3.1.0 | HPRAE_RS06440 | -
rxn05457_c0: [Acyl-carrier-protein] acetyltransferase | CoA + Myristoyl-ACP <-> Myristoyl-CoA + ACP | cytosol | - | HPRAE_RS06440 | -
rxn10203_c0: myristoyl-glycerol-3-phosphate O-acyltransferase | Glycerol-3-phosphate + Myristoyl-CoA -> CoA + 1-tetradecanoyl-sn-glycerol 3-phosphate | cytosol | 2.3.1.15 | HPRAE_RS04030 and HPRAE_RS03975 | -
rxn10212_c0: myristoyl-1-acylglycerol-3-phosphate O-acyltransferase | H+ + Myristoyl-CoA + 1-tetradecanoyl-sn-glycerol 3-phosphate -> CoA + 1,2-ditetradecanoyl-sn-glycerol 3-phosphate | cytosol | 2.3.1.51 | HPRAE_RS04010 | -
rxn05459_c0: stearyl-ACP:[acyl-carrier-protein] transferase | CoA + H+ + Octodecanoyl-ACP <-> strcoa + ACP | cytosol | 2.3.1.3 | HPRAE_RS06440 | -
rxn10213_c0: stearoyl-1-acylglycerol-3-phosphate O-acyltransferase | H+ + strcoa + 1-octadecanoyl-sn-glycerol 3-phosphate -> CoA + 1,2-dioctadecanoyl-sn-glycerol 3-phosphate | cytosol | 2.3.1.51 | HPRAE_RS04010 | -
rxn05453_c0: 13-methyl-tetra-decanoyl-ACP:[acyl-carrier-protein] transferase | CoA + 2 H+ + 13-methyl-tetra-decanoyl-ACP <-> fa3coa + ACP | cytosol | 2.3.1.0 | HPRAE_RS06440 | -
rxn10208_c0: isopentadecanoyl-glycerol-3-phosphate O-acyltransferase | Glycerol-3-phosphate + fa3coa -> CoA + 1-isopentadecanoyl-sn-glycerol 3-phosphate | cytosol | 2.3.1.15 | HPRAE_RS04030 and HPRAE_RS03975 | -
rxn10217_c0: isopentadecanoyl-1-acylglycerol-3-phosphate O-acyltransferase | fa3coa + 1-isopentadecanoyl-sn-glycerol 3-phosphate -> CoA + H+ + 1,2-diisopentadecanoyl-sn-glycerol 3-phosphate | cytosol | 2.3.1.51 | HPRAE_RS04010 | -
rxn10256_c0: isopentadecanoyl-Diacylglycerol kinase | ATP + 1,2-Diisopentadecanoyl-sn-glycerol <-> ADP + 1,2-diisopentadecanoyl-sn-glycerol 3-phosphate | cytosol | 2.7.1.107 | HPRAE_RS03355 | -
rxn10223_c0: isopentadecanoyl-phosphatidate cytidylyltransferase | CTP + 1,2-diisopentadecanoyl-sn-glycerol 3-phosphate <-> PPi + H+ + CDP-1,2-diisopentadecanoylglycerol | cytosol | 2.7.7.41 | HPRAE_RS04895 | -
rxn10262_c0: isopentadecanoyl-CDPdiacylglycerol:sn-glycerol-3-phosphate 3-phosphatidyltransferase | Glycerol-3-phosphate + CDP-1,2-diisopentadecanoylglycerol <-> CMP + Diisopentadecanoylphosphatidylglycerophosphate | cytosol | 2.7.8.5 | HPRAE_RS05205 | -
rxn10268_c0: isopentadecanoyl-Phosphatidylglycerophosphate phosphohydrolase | H2O + Diisopentadecanoylphosphatidylglycerophosphate -> Phosphate + H+ + Diisopentadecanoylphosphatidylglycerol | cytosol | 3.1.3.27 | HPRAE_RS05210 | -
rxn05358_c0: 2-methylbutanoyl-CoA:[acyl-carrier-protein] transferase | 2-Methylbutyryl-CoA + ACP <-> CoA + H+ + 2-methylbutyryl-ACP | cytosol | 2.3.1.0 | HPRAE_RS06440 | -
rxn05359_c0: 4-methyl-3-oxo-hexanoyl-ACP:malonyl-[acyl-carrier-protein] C-acyltransferase (decarboxylating) | Malonyl-acyl-carrierprotein- + 2-methylbutyryl-ACP -> CO2 + ACP + 4-methyl-3-oxo-hexanoyl-ACP | cytosol | 2.3.1.0 | HPRAE_RS06445 and HPRAE_RS06435 | -
rxn05408_c0: 2-methylpropionyl-CoA:[acyl-carrier-protein] transferase | Isobutyryl-CoA + ACP <-> CoA + H+ + isobutyryl-ACP | cytosol | 2.3.1.0 | HPRAE_RS06440 | -
rxn05409_c0: 2-methylpropionyl-ACP:malonyl-[acyl-carrier-protein] C-acyltransferase (decarboxylating) | Malonyl-acyl-carrierprotein- + isobutyryl-ACP -> CO2 + ACP + 4-methyl-3-oxo-pentanoyl-ACP | cytosol | 2.3.1.0 | HPRAE_RS06445 and HPRAE_RS06435 | -
rxn05452_c0: 14-methyl-hexa-decanoyl-ACP:[acyl-carrier-protein] transferase | CoA + 2 H+ + 14-methyl-hexa-decanoyl-ACP <-> fa12coa + ACP | cytosol | 2.3.1.0 | HPRAE_RS06440 | -
rxn10215_c0: anteisoheptadecanoyl-1-acylglycerol-3-phosphate O-acyltransferase | fa12coa + 1-anteisoheptadecanoyl-sn-glycerol 3-phosphate -> CoA + H+ + 1,2-dianteisoheptadecanoyl-sn-glycerol 3-phosphate | cytosol | 2.3.1.51 | HPRAE_RS04010 | -
rxn10254_c0: anteisoheptadecanoyl-Diacylglycerol kinase | ATP + 1,2-Dianteisoheptadecanoyl-sn-glycerol <-> ADP + 1,2-dianteisoheptadecanoyl-sn-glycerol 3-phosphate | cytosol | 2.7.1.107 | HPRAE_RS03355 | -
rxn10221_c0: anteisoheptadecanoyl-phosphatidate cytidylyltransferase | CTP + 1,2-dianteisoheptadecanoyl-sn-glycerol 3-phosphate <-> PPi + H+ + CDP-1,2-dianteisoheptadecanoylglycerol | cytosol | 2.7.7.41 | HPRAE_RS04895 | -
rxn10260_c0: anteisoheptadecanoyl-CDPdiacylglycerol:sn-glycerol-3-phosphate 3-phosphatidyltransferase | Glycerol-3-phosphate + CDP-1,2-dianteisoheptadecanoylglycerol <-> CMP + Dianteisoheptadecanoylphosphatidylglycerophosphate | cytosol | 2.7.8.5 | HPRAE_RS05205 | -
rxn10266_c0: anteisoheptadecanoyl-Phosphatidylglycerophosphate phosphohydrolase | H2O + Dianteisoheptadecanoylphosphatidylglycerophosphate -> Phosphate + H+ + Dianteisoheptadecanoylphosphatidylglycerol | cytosol | 3.1.3.27 | HPRAE_RS05210 | -
rxn10227_c0: anteisoheptadecanoyl-CDPdiacylglycerol-serine O-phosphatidyltransferase | L-Serine + CDP-1,2-dianteisoheptadecanoylglycerol -> CMP + 2 H+ + Dianteisoheptadecanoylphosphatidylserine | cytosol | 2.7.8.8 | - | -
rxn10233_c0: anteisoheptadecanoyl-phosphatidylserine decarboxylase | 2 H+ + Dianteisoheptadecanoylphosphatidylserine -> CO2 + Dianteisoheptadecanoylphosphatidylethanolamine | cytosol | 4.1.1.65 | - | -
rxn10206_c0: anteisoheptadecanoyl-glycerol-3-phosphate O-acyltransferase | Glycerol-3-phosphate + fa12coa -> CoA + 1-anteisoheptadecanoyl-sn-glycerol 3-phosphate | cytosol | 2.3.1.15 | HPRAE_RS04030 and HPRAE_RS03975 | -
rxn05451_c0: 12-methyl-tetra-decanoyl-ACP:[acyl-carrier-protein] transferase | CoA + 2 H+ + 12-methyl-tetra-decanoyl-ACP <-> fa4coa + ACP | cytosol | 2.3.1.0 | HPRAE_RS06440 | -
rxn10209_c0: anteisopentadecanoyl-glycerol-3-phosphate O-acyltransferase | Glycerol-3-phosphate + fa4coa -> CoA + 1-anteisopentadecanoyl-sn-glycerol 3-phosphate | cytosol | 2.3.1.15 | HPRAE_RS04030 and HPRAE_RS03975 | -
rxn10218_c0: anteisopentadecanoyl-1-acylglycerol-3-phosphate O-acyltransferase | fa4coa + 1-anteisopentadecanoyl-sn-glycerol 3-phosphate -> CoA + H+ + 1,2-dianteisopentadecanoyl-sn-glycerol 3-phosphate | cytosol | 2.3.1.51 | HPRAE_RS04010 | -
rxn10224_c0: anteisopentadecanoyl-phosphatidate cytidylyltransferase | CTP + 1,2-dianteisopentadecanoyl-sn-glycerol 3-phosphate <-> PPi + H+ + CDP-1,2-dianteisopentadecanoylglycerol | cytosol | 2.7.7.41 | HPRAE_RS04895 | -
rxn10263_c0: anteisopentadecanoyl-CDPdiacylglycerol:sn-glycerol-3-phosphate 3-phosphatidyltransferase | Glycerol-3-phosphate + CDP-1,2-dianteisopentadecanoylglycerol <-> CMP + Dianteisopentadecanoylphosphatidylglycerophosphate | cytosol | 2.7.8.5 | HPRAE_RS05205 | -
rxn10269_c0: anteisopentadecanoyl-Phosphatidylglycerophosphate phosphohydrolase | H2O + Dianteisopentadecanoylphosphatidylglycerophosphate -> Phosphate + H+ + Dianteisopentadecanoylphosphatidylglycerol | cytosol | 3.1.3.27 | HPRAE_RS05210 | -
rxn10257_c0: anteisopentadecanoyl-Diacylglycerol kinase | ATP + 1,2-Dianteisopentadecanoyl-sn-glycerol <-> ADP + 1,2-dianteisopentadecanoyl-sn-glycerol 3-phosphate | cytosol | 2.7.1.107 | HPRAE_RS03355 | -
rxn05455_c0: 12-methyl-tridecanoyl-ACP:[acyl-carrier-protein] transferase | CoA + 2 H+ + 12-methyl-tridecanoyl-ACP <-> fa1coa + ACP | cytosol | 2.3.1.0 | HPRAE_RS06440 | -
rxn10216_c0: isotetradecanoyl-1-acylglycerol-3-phosphate O-acyltransferase | fa1coa + 1-isotetradecanoyl-sn-glycerol 3-phosphate -> CoA + H+ + 1,2-diisotetradecanoyl-sn-glycerol 3-phosphate | cytosol | 2.3.1.51 | HPRAE_RS04010 | -
rxn10222_c0: isotetradecanoyl-phosphatidate cytidylyltransferase | CTP + 1,2-diisotetradecanoyl-sn-glycerol 3-phosphate <-> PPi + H+ + CDP-1,2-diisotetradecanoylglycerol | cytosol | 2.7.7.41 | HPRAE_RS04895 | -
rxn10261_c0: isotetradecanoyl-CDPdiacylglycerol:sn-glycerol-3-phosphate 3-phosphatidyltransferase | Glycerol-3-phosphate + CDP-1,2-diisotetradecanoylglycerol <-> CMP + Diisotetradecanoylphosphatidylglycerophosphate | cytosol | 2.7.8.5 | HPRAE_RS05205 | -
rxn10267_c0: isotetradecanoyl-Phosphatidylglycerophosphate phosphohydrolase | H2O + Diisotetradecanoylphosphatidylglycerophosphate -> Phosphate + H+ + Diisotetradecanoylphosphatidylglycerol | cytosol | 3.1.3.27 | HPRAE_RS05210 | -
rxn10255_c0: isotetradecanoyl-Diacylglycerol kinase | ATP + 1,2-Diisotetradecanoyl-sn-glycerol <-> ADP + 1,2-diisotetradecanoyl-sn-glycerol 3-phosphate | cytosol | 2.7.1.107 | HPRAE_RS03355 | -
rxn10207_c0: isotetradecanoyl-glycerol-3-phosphate O-acyltransferase | Glycerol-3-phosphate + fa1coa -> CoA + 1-isotetradecanoyl-sn-glycerol 3-phosphate | cytosol | 2.3.1.15 | HPRAE_RS04030 and HPRAE_RS03975 | -
rxn05454_c0: 15-methyl-hexa-decanoyl-ACP:[acyl-carrier-protein] transferase | CoA + 2 H+ + 15-methyl-hexa-decanoyl-ACP <-> fa11coa + ACP | cytosol | 2.3.1.0 | HPRAE_RS06440 | -
rxn10205_c0: isoheptadecanoyl-glycerol-3-phosphate O-acyltransferase | Glycerol-3-phosphate + fa11coa -> CoA + 1-isoheptadecanoyl-sn-glycerol 3-phosphate | cytosol | 2.3.1.15 | HPRAE_RS04030 and HPRAE_RS03975 | -
rxn10214_c0: isoheptadecanoyl-1-acylglycerol-3-phosphate O-acyltransferase | fa11coa + 1-isoheptadecanoyl-sn-glycerol 3-phosphate -> CoA + H+ + 1,2-diisoheptadecanoyl-sn-glycerol 3-phosphate | cytosol | 2.3.1.51 | HPRAE_RS04010 | -
rxn10253_c0: isoheptadecanoyl-Diacylglycerol kinase | ATP + 1,2-Diisoheptadecanoyl-sn-glycerol <-> ADP + 1,2-diisoheptadecanoyl-sn-glycerol 3-phosphate | cytosol | 2.7.1.107 | HPRAE_RS03355 | -
rxn10220_c0: isoheptadecanoyl-phosphatidate cytidylyltransferase | CTP + 1,2-diisoheptadecanoyl-sn-glycerol 3-phosphate <-> PPi + H+ + CDP-1,2-diisoheptadecanoylglycerol | cytosol | 2.7.7.41 | HPRAE_RS04895 | -
rxn10259_c0: isoheptadecanoyl-CDPdiacylglycerol:sn-glycerol-3-phosphate 3-phosphatidyltransferase | Glycerol-3-phosphate + CDP-1,2-diisoheptadecanoylglycerol <-> CMP + Diisoheptadecanoylphosphatidylglycerophosphate | cytosol | 2.7.8.5 | HPRAE_RS05205 | -
rxn10265_c0: isoheptadecanoyl-Phosphatidylglycerophosphate phosphohydrolase | H2O + Diisoheptadecanoylphosphatidylglycerophosphate -> Phosphate + H+ + Diisoheptadecanoylphosphatidylglycerol | cytosol | 3.1.3.27 | HPRAE_RS05210 | -
rxn10226_c0: isoheptadecanoyl-CDPdiacylglycerol-serine O-phosphatidyltransferase | L-Serine + CDP-1,2-diisoheptadecanoylglycerol -> CMP + 2 H+ + Diisoheptadecanoylphosphatidylserine | cytosol | 2.7.8.8 | - | -
rxn10232_c0: isoheptadecanoyl-phosphatidylserine decarboxylase | 2 H+ + Diisoheptadecanoylphosphatidylserine -> CO2 + Diisoheptadecanoylphosphatidylethanolamine | cytosol | 4.1.1.65 | - | -
rxn05383_c0: 3-methylbutanoyl-CoA:[acyl-carrier-protein] transferase | Isovaleryl-CoA + ACP <-> CoA + H+ + isovaleryl-ACP | cytosol | 2.3.1.0 | HPRAE_RS06440 | -
rxn05384_c0: 3-methylbutanoyl-ACP:malonyl-[acyl-carrier-protein] C-acyltransferase (decarboxylating) | Malonyl-acyl-carrierprotein- + isovaleryl-ACP -> CO2 + ACP + 5-methyl-3-oxo-hexanoyl-ACP | cytosol | 2.3.1.0 | HPRAE_RS06445 and HPRAE_RS06435 | -
rxn05385_c0: 5-methyl-3-oxo-hexanoyl-ACP:NADP+ oxidoreductase | NADPH + H+ + 5-methyl-3-oxo-hexanoyl-ACP <-> NADP + 5-methyl-3-hydroxy-hexanoyl-ACP | cytosol | 1.1.1.0 | HPRAE_RS03985 | -
rxn05386_c0: 5-methyl-3-hydroxy-hexanoyl-ACP hydro-lyase | 5-methyl-3-hydroxy-hexanoyl-ACP -> H2O + 5-methyl-trans-hex-2-enoyl-ACP | cytosol | 4.2.1.0 | - | -
rxn05387_c0: 5-methyl-trans-hex-2-enoyl-ACP:NADP+ oxidoreductase (A-specific) | NADPH + H+ + 5-methyl-trans-hex-2-enoyl-ACP -> NADP + 5-methyl-hexanoyl-ACP | cytosol | 1.3.1.0 | - | -
rxn05388_c0: 5-methyl-hexanoyl-ACP:malonyl-[acyl-carrier-protein] C-acyltransferase (decarboxylating) | Malonyl-acyl-carrierprotein- + 5-methyl-hexanoyl-ACP -> CO2 + ACP + 7-methyl-3-oxo-octanoyl-ACP | cytosol | 2.3.1.0 | HPRAE_RS06445 and HPRAE_RS06435 | -
rxn05389_c0: 7-methyl-3-oxo-octanoyl-ACP:NADP+ oxidoreductase | NADPH + H+ + 7-methyl-3-oxo-octanoyl-ACP <-> NADP + 7-methyl-3-hydroxy-octanoyl-ACP | cytosol | 1.1.1.0 | HPRAE_RS03985 | -
rxn05390_c0: 7-methyl-3-hydroxy-octanoyl-ACP hydro-lyase | 7-methyl-3-hydroxy-octanoyl-ACP -> H2O + 7-methyl-trans-oct-2-enoyl-ACP | cytosol | 4.2.1.0 | - | -
rxn05391_c0: 7-methyl-trans-oct-2-enoyl-ACP:NADP+ oxidoreductase (A-specific) | NADPH + H+ + 7-methyl-trans-oct-2-enoyl-ACP -> NADP + 7-methyl-octanoyl-ACP | cytosol | 1.3.1.0 | - | -
rxn05392_c0: 7-methyl-octanoyl-ACP:malonyl-[acyl-carrier-protein] C-acyltransferase (decarboxylating) | Malonyl-acyl-carrierprotein- + 7-methyl-octanoyl-ACP -> CO2 + ACP + 9-methyl-3-oxo-decanoyl-ACP | cytosol | 2.3.1.0 | HPRAE_RS06445 and HPRAE_RS06435 | -
rxn05393_c0: 9-methyl-3-oxo-decanoyl-ACP:NADP+ oxidoreductase | NADPH + H+ + 9-methyl-3-oxo-decanoyl-ACP <-> NADP + 9-methyl-3-hydroxy-decanoyl-ACP | cytosol | 1.1.1.0 | HPRAE_RS03985 | -
rxn05394_c0: 9-methyl-3-hydroxy-decanoyl-ACP hydro-lyase | 9-methyl-3-hydroxy-decanoyl-ACP -> H2O + 9-methyl-trans-dec-2-enoyl-ACP | cytosol | 4.2.1.0 | - | -
rxn05441_c0: 9-methyl-trans-dec-2-enoyl-ACP:NAD+ oxidoreductase (A-specific) | NADH + H+ + 9-methyl-trans-dec-2-enoyl-ACP -> NAD + 9-methyl-decanoyl-ACP | cytosol | 1.3.1.0 | - | -
rxn05396_c0: 9-methyl-decanoyl-ACP:malonyl-[acyl-carrier-protein] C-acyltransferase (decarboxylating) | Malonyl-acyl-carrierprotein- + 9-methyl-decanoyl-ACP -> CO2 + ACP + 11-methyl-3-oxo-dodecanoyl-ACP | cytosol | 2.3.1.0 | HPRAE_RS06445 and HPRAE_RS06435 | -
rxn05397_c0: 11-methyl-3-oxo-dodecanoyl-ACP:NADP+ oxidoreductase | NADPH + H+ + 11-methyl-3-oxo-dodecanoyl-ACP <-> NADP + 11-methyl-3-hydroxy-dodecanoyl-ACP | cytosol | 1.1.1.0 | HPRAE_RS03985 | -
rxn05398_c0: 11-methyl-3-hydroxy-dodecanoyl-ACP hydro-lyase | 11-methyl-3-hydroxy-dodecanoyl-ACP -> H2O + 11-methyl-trans-dodec-2-enoyl-ACP | cytosol | 4.2.1.0 | - | -
rxn05442_c0: 11-methyl-trans-dodec-2-enoyl-ACP:NAD+ oxidoreductase (A-specific) | NADH + H+ + 11-methyl-trans-dodec-2-enoyl-ACP -> NAD + 11-methyl-dodecanoyl-ACP | cytosol | 1.3.1.0 | - | -
rxn05400_c0: 11-methyl-dodecanoyl-ACP:malonyl-[acyl-carrier-protein] C-acyltransferase (decarboxylating) | Malonyl-acyl-carrierprotein- + 11-methyl-dodecanoyl-ACP -> CO2 + ACP + 13-methyl-3-oxo-tetra-decanoyl-ACP | cytosol | 2.3.1.0 | HPRAE_RS06445 and HPRAE_RS06435 | -
rxn05401_c0: 13-methyl-3-oxo-tetra-decanoyl-ACP:NADP+ oxidoreductase | NADPH + H+ + 13-methyl-3-oxo-tetra-decanoyl-ACP <-> NADP + 13-methyl-3-hydroxy-tetra-decanoyl-ACP | cytosol | 1.1.1.0 | HPRAE_RS03985 | -
rxn05402_c0: 13-methyl-3-hydroxy-tetra-decanoyl-ACP hydro-lyase | 13-methyl-3-hydroxy-tetra-decanoyl-ACP -> H2O + 13-methyl-trans-tetra-dec-2-enoyl-ACP | cytosol | 4.2.1.0 | - | -
rxn05443_c0: 13-methyl-trans-tetra-dec-2-enoyl-ACP:NAD+ oxidoreductase (A-specific) | NADH + H+ + 13-methyl-trans-tetra-dec-2-enoyl-ACP -> NAD + 13-methyl-tetra-decanoyl-ACP | cytosol | 1.3.1.0 | - | -
rxn05404_c0: 13-methyl-tetra-decanoyl-ACP:malonyl-[acyl-carrier-protein] C-acyltransferase (decarboxylating) | Malonyl-acyl-carrierprotein- + 13-methyl-tetra-decanoyl-ACP -> CO2 + ACP + 15-methyl-3-oxo-hexa-decanoyl-ACP | cytosol | 2.3.1.0 | HPRAE_RS06445 and HPRAE_RS06435 | -
rxn05405_c0: 15-methyl-3-oxo-hexa-decanoyl-ACP:NADP+ oxidoreductase | NADPH + H+ + 15-methyl-3-oxo-hexa-decanoyl-ACP <-> NADP + 15-methyl-3-hydroxy-hexa-decanoyl-ACP | cytosol | 1.1.1.0 | HPRAE_RS03985 | -
rxn05406_c0: 15-methyl-3-hydroxy-hexa-decanoyl-ACP hydro-lyase | 15-methyl-3-hydroxy-hexa-decanoyl-ACP -> H2O + 15-methyl-trans-hexa-dec-2-enoyl-ACP | cytosol | 4.2.1.0 | - | -
rxn05407_c0: 15-methyl-trans-hexa-dec-2-enoyl-ACP:NADP+ oxidoreductase (A-specific) | NADPH + H+ + 15-methyl-trans-hexa-dec-2-enoyl-ACP -> NADP + 15-methyl-hexa-decanoyl-ACP | cytosol | 1.3.1.0 | - | -
rxn05410_c0: 4-methyl-3-oxo-pentanoyl-ACP:NADP+ oxidoreductase | NADPH + H+ + 4-methyl-3-oxo-pentanoyl-ACP <-> NADP + 4-methyl-3-hydroxy-pentanoyl-ACP | cytosol | 1.1.1.0 | HPRAE_RS03985 | -
rxn05360_c0: 4-methyl-3-oxo-hexanoyl-ACP:NADP+ oxidoreductase | NADPH + H+ + 4-methyl-3-oxo-hexanoyl-ACP <-> NADP + 4-methyl-3-hydroxy-hexanoyl-ACP | cytosol | 1.1.1.0 | HPRAE_RS03985 | -
rxn05361_c0: 4-methyl-3-hydroxy-hexanoyl-ACP hydro-lyase | 4-methyl-3-hydroxy-hexanoyl-ACP -> H2O + 4-methyl-trans-hex-2-enoyl-ACP | cytosol | 4.2.1.0 | - | -
rxn05362_c0: 4-methyl-trans-hex-2-enoyl-ACP:NADP+ oxidoreductase (A-specific) | NADPH + H+ + 4-methyl-trans-hex-2-enoyl-ACP -> NADP + 4-methyl-hexanoyl-ACP | cytosol | 1.3.1.0 | - | -
rxn05363_c0: 4-methyl-hexanoyl-ACP:malonyl-[acyl-carrier-protein] C-acyltransferase (decarboxylating) | Malonyl-acyl-carrierprotein- + 4-methyl-hexanoyl-ACP -> CO2 + ACP + 6-methyl-3-oxo-octanoyl-ACP | cytosol | 2.3.1.0 | HPRAE_RS06445 and HPRAE_RS06435 | -
rxn05364_c0: 6-methyl-3-oxo-octanoyl-ACP:NADP+ oxidoreductase | NADPH + H+ + 6-methyl-3-oxo-octanoyl-ACP <-> NADP + 6-methyl-3-hydroxy-octanoyl-ACP | cytosol | 1.1.1.0 | HPRAE_RS03985 | -
rxn05365_c0: 6-methyl-3-hydroxy-octanoyl-ACP hydro-lyase | 6-methyl-3-hydroxy-octanoyl-ACP -> H2O + 6-methyl-trans-oct-2-enoyl-ACP | cytosol | 4.2.1.0 | - | -
rxn05434_c0: 6-methyl-trans-oct-2-enoyl-ACP:NAD+ oxidoreductase (A-specific) | NADH + H+ + 6-methyl-trans-oct-2-enoyl-ACP -> NAD + 6-methyl-octanoyl-ACP | cytosol | 1.3.1.0 | - | -
rxn05367_c0: 6-methyl-octanoyl-ACP:malonyl-[acyl-carrier-protein] C-acyltransferase (decarboxylating) | Malonyl-acyl-carrierprotein- + 6-methyl-octanoyl-ACP -> CO2 + ACP + 8-methyl-3-oxo-decanoyl-ACP | cytosol | 2.3.1.0 | HPRAE_RS06445 and HPRAE_RS06435 | -